Purine and Pyrimidine Biosynthesis in an organism or community that the file does not name
Subsystem of Skeletal Muscle ['T3(81360)'] (ACabbia/tissueModels-distance), a genome-scale metabolic model of an organism or community that the file does not name. It holds 9 reactions and 10 genes.
The model file names no subsystems; reactions are grouped by the subsystem or pathway that their identifiers have in BiGG, VMH, KEGG or MetaCyc, so a group may be only a fragment of its pathway.

reaction | equation | compartment | EC | gene rule | PMID
AICART: phosphoribosylaminoimidazolecarboxamide formyltransferase | 10-formyltetrahydrofolate(2-) + 5-amino-1-(5-phospho-D-ribosyl)imidazole-4-carboxamide(2-) <-> 5-formamido-1-(5-phospho-D-ribosyl)imidazole-4-carboxamide(2-) + (6S)-5,6,7,8-tetrahydrofolate(2-) | cytoplasm | 2.1.2.3 | HGNC:794 | -
IMPC: IMP cyclohydrolase | H2O + IMP(2-) <-> 5-formamido-1-(5-phospho-D-ribosyl)imidazole-4-carboxamide(2-) | cytoplasm | 2.1.2.3, 3.5.4.10 | HGNC:794 | -
GARFT: phosphoribosylglycinamide formyltransferase | 10-formyltetrahydrofolate(2-) + N(1)-(5-phospho-D-ribosyl)glycinamide(1-) <-> N(2)-formyl-N(1)-(5-phospho-D-ribosyl)glycinamide(2-) + H+ + (6S)-5,6,7,8-tetrahydrofolate(2-) | cytoplasm | 2.1.2.2 | HGNC:4163 | -
PRFGS: phosphoribosylformylglycinamidine synthase | ATP(4-) + N(2)-formyl-N(1)-(5-phospho-D-ribosyl)glycinamide(2-) + L-glutamine + H2O -> ADP(3-) + 2-formamido-N(1)-(5-O-phosphonato-D-ribosyl)acetamidine + L-glutamate(1-) + H+ + phosphate | cytoplasm | 6.3.5.3 | HGNC:8863 | -
PRAGSr: phosphoribosylglycinamide synthase | ATP(4-) + glycine + 5-phospho-beta-D-ribosylaminium(1-) <-> ADP(3-) + N(1)-(5-phospho-D-ribosyl)glycinamide(1-) + H+ + phosphate | cytoplasm | 6.3.4.13 | HGNC:4163 | -
GLUPRT: glutamine phosphoribosyldiphosphate amidotransferase | L-glutamine + H2O + 5-O-phosphonato-alpha-D-ribofuranosyl diphosphate(5-) -> L-glutamate(1-) + diphosphate(3-) + 5-phospho-beta-D-ribosylaminium(1-) | cytoplasm | 2.4.2.14 | HGNC:9238 | -
GMPR: GMP reductase | GMP(2-) + 2 H+ + NADPH(4-) -> IMP(2-) + NADP(3-) + ammonium | cytoplasm | 1.7.1.7 | HGNC:4376 or HGNC:4377 or HGNC:4377 or HGNC:4377 | -
ADSS: adenylosuccinate synthase | L-aspartate(1-) + GTP(4-) + IMP(2-) -> N(6)-(1,2-dicarboxylatoethyl)-AMP(4-) + GDP(3-) + 2 H+ + phosphate | cytoplasm | 6.3.4.4 | HGNC:20093 or HGNC:292 | -
IMPD: IMP dehydrogenase | H2O + IMP(2-) + NAD(1-) -> H+ + NADH(2-) + 5'-xanthylate(2-) | cytoplasm | 1.1.1.205 | HGNC:6052 or HGNC:6053 | -